Reactions with no subsystem in Saccharomyces cerevisiae S288C (part 87 of 132)
Subsystem of modelSCE_HSA (edkerk/pcSecYeastSpecies), a genome-scale metabolic model of Saccharomyces cerevisiae S288C. It holds 21267 reactions and 874 genes.

17262. YOL011W signal peptide recognition (YOL011W_co_translation_TC_sec_SRPC_complex)
   YOL011W_peptide → YOL011W_translocate_1  (cytoplasm)

17263. YOL011W signal peptide recognition (YOL011W_co_translation_TC_sec_SRC_complex)
   YOL011W_translocate_1 → YOL011W_translocate_2  (cytoplasm)

17264. Biding of YOL011W-SRPC-SRC to the translocator SEC61C SRCPC and SRC dissociation (YOL011W_co_translation_TC_sec_SEC61C_complex)
   2 H2O + 2 GTP + YOL011W_translocate_2 → H+ + 2 phosphate + 2 GDP + YOL011W_translocate_3  (cytoplasm)

17265. Biding of YOL011W-SRPC-SRC to the translocator SEC61C alternative SRCPC and SRC dissociation (YOL011W_co_translation_TC_sec_SSH1C_complex)
   2 H2O + 2 GTP + YOL011W_translocate_2 → H+ + 2 phosphate + 2 GDP + YOL011W_translocate_3  (cytoplasm)

17266. YOL020W_Post_translation_PSTA_sec_RAC_complex
   YOL020W_peptide → YOL020W_translocate_1  (cytoplasm)

17267. YOL020W_Post_translation_PSTA_sec_Ssa1_Ydj1_Snl1_complex
   H2O + ATP + YOL020W_translocate_1 → H+ + phosphate + ADP + YOL020W_translocate_2  (cytoplasm)

17268. YOL020W_Post_translation_PSTA_sec_SEC61SEC63C_complex
   YOL020W_translocate_2 → YOL020W_translocate_3  (cytoplasm)

17269. YOL049W folding into c (YOL049W_folding_c)
   YOL049W_peptide → YOL049W_folding  (cytoplasm)

17270. YOL049W Misfolding (YOL049W_misfold_c)
   YOL049W_folding → YOL049W_misfolding  (cytoplasm)

17271. YOL049W Misfolding (YOL049W_degradation_misfolding_c)
   YOL049W_misfolding → YOL049W_subunit  (cytoplasm)

17272. r_YOL049W_subunit_degradation
   638 H2O + 638 ATP + YOL049W_subunit → 638 H+ + 638 phosphate + 37 L-glutamate + 6 L-methionine + 25 L-alanine + 22 L-glutamine + 638 ADP + 30 L-aspartate + 26 L-glycine + 18 L-arginine + 29 L-asparagine + 42 L-serine + 3 L-cysteine + 4 L-histidine + 31 L-isoleucine + 21 L-proline + 26 L-threonine + 4 L-tryptophan + 25 L-tyrosine + 53 L-leucine + 42 L-lysine + 22 L-phenylalanine + 26 L-valine  (cytoplasm)

17273. YOL055C folding into c (YOL055C_folding_c)
   YOL055C_peptide → YOL055C_folding  (cytoplasm)

17274. YOL055C Misfolding (YOL055C_misfold_c)
   YOL055C_folding → YOL055C_misfolding  (cytoplasm)

17275. YOL055C Misfolding (YOL055C_degradation_misfolding_c)
   YOL055C_misfolding → YOL055C_subunit  (cytoplasm)

17276. r_YOL055C_subunit_degradation
   716 H2O + 716 ATP + YOL055C_subunit → 716 H+ + 716 phosphate + 44 L-glutamate + 11 L-methionine + 43 L-alanine + 14 L-glutamine + 716 ADP + 25 L-aspartate + 36 L-glycine + 14 L-arginine + 25 L-asparagine + 26 L-serine + 14 L-cysteine + 13 L-histidine + 35 L-isoleucine + 28 L-proline + 39 L-threonine + 6 L-tryptophan + 26 L-tyrosine + 48 L-leucine + 45 L-lysine + 17 L-phenylalanine + 43 L-valine  (cytoplasm)

17277. YOL058W folding into c (YOL058W_folding_c)
   YOL058W_peptide → YOL058W_folding  (cytoplasm)

17278. YOL058W Misfolding (YOL058W_misfold_c)
   YOL058W_folding → YOL058W_misfolding  (cytoplasm)

17279. YOL058W Misfolding (YOL058W_degradation_misfolding_c)
   YOL058W_misfolding → YOL058W_subunit  (cytoplasm)

17280. r_YOL058W_subunit_degradation
   546 H2O + 546 ATP + YOL058W_subunit → 546 H+ + 546 phosphate + 27 L-glutamate + 8 L-methionine + 32 L-alanine + 16 L-glutamine + 546 ADP + 32 L-aspartate + 27 L-glycine + 20 L-arginine + 13 L-asparagine + 22 L-serine + 9 L-cysteine + 3 L-histidine + 24 L-isoleucine + 21 L-proline + 27 L-threonine + 4 L-tryptophan + 17 L-tyrosine + 37 L-leucine + 33 L-lysine + 17 L-phenylalanine + 32 L-valine  (cytoplasm)

17281. YOL059W folding into c (YOL059W_folding_c)
   YOL059W_peptide → YOL059W_folding  (cytoplasm)

17282. YOL059W Misfolding (YOL059W_misfold_c)
   YOL059W_folding → YOL059W_misfolding  (cytoplasm)

17283. YOL059W Misfolding (YOL059W_degradation_misfolding_c)
   YOL059W_misfolding → YOL059W_subunit  (cytoplasm)

17284. r_YOL059W_subunit_degradation
   572 H2O + 572 ATP + YOL059W_subunit → 572 H+ + 572 phosphate + 30 L-glutamate + 9 L-methionine + 32 L-alanine + 18 L-glutamine + 572 ADP + 21 L-aspartate + 29 L-glycine + 21 L-arginine + 19 L-asparagine + 23 L-serine + 7 L-cysteine + 21 L-histidine + 31 L-isoleucine + 17 L-proline + 25 L-threonine + 5 L-tryptophan + 13 L-tyrosine + 44 L-leucine + 26 L-lysine + 16 L-phenylalanine + 34 L-valine  (cytoplasm)

17285. YOL061W folding into c (YOL061W_folding_c)
   YOL061W_peptide → YOL061W_folding  (cytoplasm)

17286. YOL061W Misfolding (YOL061W_misfold_c)
   YOL061W_folding → YOL061W_misfolding  (cytoplasm)

17287. YOL061W Misfolding (YOL061W_degradation_misfolding_c)
   YOL061W_misfolding → YOL061W_subunit  (cytoplasm)

17288. r_YOL061W_subunit_degradation
   644 H2O + 644 ATP + YOL061W_subunit → 644 H+ + 644 phosphate + 18 L-glutamate + 11 L-methionine + 37 L-alanine + 21 L-glutamine + 644 ADP + 29 L-aspartate + 32 L-glycine + 20 L-arginine + 23 L-asparagine + 57 L-serine + 7 L-cysteine + 11 L-histidine + 40 L-isoleucine + 27 L-proline + 37 L-threonine + 2 L-tryptophan + 12 L-tyrosine + 41 L-leucine + 26 L-lysine + 14 L-phenylalanine + 32 L-valine  (cytoplasm)

17289. YOL064C folding into c (YOL064C_folding_c)
   YOL064C_peptide → YOL064C_folding  (cytoplasm)

17290. YOL064C Misfolding (YOL064C_misfold_c)
   YOL064C_folding → YOL064C_misfolding  (cytoplasm)

17291. YOL064C Misfolding (YOL064C_degradation_misfolding_c)
   YOL064C_misfolding → YOL064C_subunit  (cytoplasm)

17292. r_YOL064C_subunit_degradation
   464 H2O + 464 ATP + YOL064C_subunit → 464 H+ + 464 phosphate + 19 L-glutamate + 4 L-methionine + 26 L-alanine + 12 L-glutamine + 464 ADP + 28 L-aspartate + 29 L-glycine + 14 L-arginine + 16 L-asparagine + 30 L-serine + 6 L-cysteine + 11 L-histidine + 25 L-isoleucine + 9 L-proline + 18 L-threonine + 3 L-tryptophan + 10 L-tyrosine + 35 L-leucine + 25 L-lysine + 13 L-phenylalanine + 25 L-valine  (cytoplasm)

17293. YOL065C_Post_translation_PSTA_sec_RAC_complex
   YOL065C_peptide → YOL065C_translocate_1  (cytoplasm)

17294. YOL065C_Post_translation_PSTA_sec_Ssa1_Ydj1_Snl1_complex
   H2O + ATP + YOL065C_translocate_1 → H+ + phosphate + ADP + YOL065C_translocate_2  (cytoplasm)

17295. YOL065C_Post_translation_PSTA_sec_SEC61SEC63C_complex
   YOL065C_translocate_2 → YOL065C_translocate_3  (cytoplasm)

17296. YOL066C folding into c (YOL066C_folding_c)
   YOL066C_peptide → YOL066C_folding  (cytoplasm)

17297. YOL066C Misfolding (YOL066C_misfold_c)
   YOL066C_folding → YOL066C_misfolding  (cytoplasm)

17298. YOL066C Misfolding (YOL066C_degradation_misfolding_c)
   YOL066C_misfolding → YOL066C_subunit  (cytoplasm)

17299. r_YOL066C_subunit_degradation
   768 H2O + 768 ATP + YOL066C_subunit → 768 H+ + 768 phosphate + 45 L-glutamate + 13 L-methionine + 31 L-alanine + 15 L-glutamine + 768 ADP + 40 L-aspartate + 37 L-glycine + 34 L-arginine + 32 L-asparagine + 32 L-serine + 13 L-cysteine + 18 L-histidine + 32 L-isoleucine + 37 L-proline + 39 L-threonine + 6 L-tryptophan + 24 L-tyrosine + 42 L-leucine + 42 L-lysine + 20 L-phenylalanine + 40 L-valine  (cytoplasm)

17300. YOL075C_Post_translation_PSTA_sec_RAC_complex
   YOL075C_peptide → YOL075C_translocate_1  (cytoplasm)

17301. YOL075C_Post_translation_PSTA_sec_Ssa1_Ydj1_Snl1_complex
   H2O + ATP + YOL075C_translocate_1 → H+ + phosphate + ADP + YOL075C_translocate_2  (cytoplasm)

17302. YOL075C_Post_translation_PSTA_sec_SEC61SEC63C_complex
   YOL075C_translocate_2 → YOL075C_translocate_3  (cytoplasm)

17303. YOL075C_ERNG_NG_OSTC_complex ER N-glycosylation (YOL075C_ERNG_NG_sec_OSTC_complex)
   9 Glucose(3)Mannose(9)GlucoseNAc(2)-PP-dolichol + YOL075C → 9 dolichyl phosphate + YOL075C_G3M9  (endoplasmic reticulum)

17304. YOL075C_ERNG_FLI_NG_Cwh41p_complex ER Glycan trimming I (YOL075C_ERNG_FLI_NG_sec_Cwh41p_complex)
   9 H2O + YOL075C_G3M9 → 9 D-glucose + YOL075C_G2M9  (endoplasmic reticulum)

17305. YOL075C_ERNG_FLII_NG_Rot2p_complex ER Glycan trimming II (YOL075C_ERNG_FLII_NG_sec_Rot2p_complex)
   9 H2O + YOL075C_G2M9 → 9 D-glucose + YOL075C_G1M9  (endoplasmic reticulum)

17306. YOL075C_ERNG_FLIII_NG_Rot2p_complex ER Glycan trimming III (YOL075C_ERNG_FLIII_NG_sec_Rot2p_complex)
   9 H2O + YOL075C_G1M9 → 9 D-glucose + YOL075C_M9  (endoplasmic reticulum)

17307. YOL075C_ERNG_FLIV_NG_Mns1p_complex ER demanosylation I (YOL075C_ERNG_FLIV_NG_sec_Mns1p_complex)
   9 H2O + YOL075C_M9 → 9 D-mannose + YOL075C_M8  (endoplasmic reticulum)

17308. YOL075C_M8_COPII_TransM_ERGL1B_sec_Sec12p_Sar1p_Sec23p_Sec24p_Bet1p_Bos1p_complex Pre budding complex forming for soluble proteins (YOL075C_COPII_TransM_ERGL1B_sec_Sec12p_Sar1p_Sec23p_Sec24p_Bet1p_Bos1p_complex)
   H2O + GTP + YOL075C_M8 → H+ + phosphate + GDP + YOL075C_M8_COP_coated  (endoplasmic reticulum)

17309. YOL075C M9 ERAD misfold sec Kar2p complex (YOL075C_misfold_ERAD_sec_Kar2p_complex)
   32 H2O + 32 ATP + YOL075C_M9 → 32 H+ + 32 phosphate + 32 ADP + YOL075C_M9_misf  (endoplasmic reticulum)

17310. YOL075C M9 ERAD2B (YOL075C_ERAD2B)
   YOL075C_M9_misf → YOL075C_M9_misf_G1  (endoplasmic reticulum)

17311. YOL075C_M9_ER demanosylation_s_ERAD3A_sec_Mns1p_complex (YOL075C_ERAD3A_sec_Mns1p_complex)
   9 H2O + YOL075C_M9_misf_G1 → 9 D-mannose + YOL075C_M9_misf_G2  (endoplasmic reticulum)

17312. YOL075C_M9_ERNG_FL_NG_Htm1p_Pdi1P complex ER demanosylation (YOL075C_ERAD4A_sec_Mnl1p_Pdi1p_complex)
   9 H2O + YOL075C_M9_misf_G2 → 9 D-mannose + YOL075C_M9_misf_G3  (endoplasmic reticulum)

17313. YOL075C M9 GPImisfoldII (YOL075C_ERAD5B)
   YOL075C_M9_misf_G3 → YOL075C_M9_misf_G4  (endoplasmic reticulum)

17314. YOL075C_M9_Survaliancecplx formation of misfoled protein_Yos9p_Hrd3p_Hrd1p_Usa1p_Der1p (YOL075C_ERADL_sec_Cue1p_Ubc6p_Ubc7p_Yos9p_Hrd1p_Hrd3p_Der1p_Usa1p_complex)
   YOL075C_M9_misf_G4 → YOL075C_M9_misf_G5  (endoplasmic reticulum)

17315. YOL075C M9 cycle accumulation (YOL075C_cycle_accumulation)
   YOL075C_M9_misf → YOL075C_M9_misf2  (endoplasmic reticulum)

17316. YOL075C M9 cycle accumulation sec acc kar2p complex (YOL075C_cycle_accumulation_sec_acc_Kar2p_complex)
   320 H2O + 320 ATP + YOL075C_M9_misf2 → 320 H+ + 320 phosphate + 320 ADP + YOL075C_M9_misfolding_acc  (endoplasmic reticulum)

17317. YOL086C folding into c (YOL086C_folding_c)
   YOL086C_peptide → YOL086C_folding  (cytoplasm)

17318. YOL086C Misfolding (YOL086C_misfold_c)
   YOL086C_folding → YOL086C_misfolding  (cytoplasm)

17319. YOL086C Misfolding (YOL086C_degradation_misfolding_c)
   YOL086C_misfolding → YOL086C_subunit  (cytoplasm)

17320. r_YOL086C_subunit_degradation
   452 H2O + 452 ATP + YOL086C_subunit → 452 H+ + 452 phosphate + 20 L-glutamate + 8 L-methionine + 35 L-alanine + 9 L-glutamine + 452 ADP + 16 L-aspartate + 44 L-glycine + 8 L-arginine + 11 L-asparagine + 21 L-serine + 8 L-cysteine + 10 L-histidine + 21 L-isoleucine + 13 L-proline + 14 L-threonine + 5 L-tryptophan + 14 L-tyrosine + 24 L-leucine + 24 L-lysine + 8 L-phenylalanine + 36 L-valine  (cytoplasm)

17321. YOL092W_Post_translation_PSTA_sec_RAC_complex
   YOL092W_peptide → YOL092W_translocate_1  (cytoplasm)

17322. YOL092W_Post_translation_PSTA_sec_Ssa1_Ydj1_Snl1_complex
   H2O + ATP + YOL092W_translocate_1 → H+ + phosphate + ADP + YOL092W_translocate_2  (cytoplasm)

17323. YOL092W_Post_translation_PSTA_sec_SEC61SEC63C_complex
   YOL092W_translocate_2 → YOL092W_translocate_3  (cytoplasm)

17324. YOL092W_ERNG_NG_OSTC_complex ER N-glycosylation (YOL092W_ERNG_NG_sec_OSTC_complex)
   3 Glucose(3)Mannose(9)GlucoseNAc(2)-PP-dolichol + YOL092W → 3 dolichyl phosphate + YOL092W_G3M9  (endoplasmic reticulum)

17325. YOL092W_ERNG_FLI_NG_Cwh41p_complex ER Glycan trimming I (YOL092W_ERNG_FLI_NG_sec_Cwh41p_complex)
   3 H2O + YOL092W_G3M9 → 3 D-glucose + YOL092W_G2M9  (endoplasmic reticulum)

17326. YOL092W_ERNG_FLII_NG_Rot2p_complex ER Glycan trimming II (YOL092W_ERNG_FLII_NG_sec_Rot2p_complex)
   3 H2O + YOL092W_G2M9 → 3 D-glucose + YOL092W_G1M9  (endoplasmic reticulum)

17327. YOL092W_ERNG_FLIII_NG_Rot2p_complex ER Glycan trimming III (YOL092W_ERNG_FLIII_NG_sec_Rot2p_complex)
   3 H2O + YOL092W_G1M9 → 3 D-glucose + YOL092W_M9  (endoplasmic reticulum)

17328. YOL092W_ERNG_FLIV_NG_Mns1p_complex ER demanosylation I (YOL092W_ERNG_FLIV_NG_sec_Mns1p_complex)
   3 H2O + YOL092W_M9 → 3 D-mannose + YOL092W_M8  (endoplasmic reticulum)

17329. YOL092W_M8_COPII_TransM_ERGL1B_sec_Sec12p_Sar1p_Sec23p_Sec24p_Bet1p_Bos1p_complex Pre budding complex forming for soluble proteins (YOL092W_COPII_TransM_ERGL1B_sec_Sec12p_Sar1p_Sec23p_Sec24p_Bet1p_Bos1p_complex)
   H2O + GTP + YOL092W_M8 → H+ + phosphate + GDP + YOL092W_M8_COP_coated  (endoplasmic reticulum)

17330. YOL092W M9 ERAD misfold sec Kar2p complex (YOL092W_misfold_ERAD_sec_Kar2p_complex)
   8 H2O + 8 ATP + YOL092W_M9 → 8 H+ + 8 phosphate + 8 ADP + YOL092W_M9_misf  (endoplasmic reticulum)

17331. YOL092W M9 ERAD2B (YOL092W_ERAD2B)
   YOL092W_M9_misf → YOL092W_M9_misf_G1  (endoplasmic reticulum)

17332. YOL092W_M9_ER demanosylation_s_ERAD3A_sec_Mns1p_complex (YOL092W_ERAD3A_sec_Mns1p_complex)
   3 H2O + YOL092W_M9_misf_G1 → 3 D-mannose + YOL092W_M9_misf_G2  (endoplasmic reticulum)

17333. YOL092W_M9_ERNG_FL_NG_Htm1p_Pdi1P complex ER demanosylation (YOL092W_ERAD4A_sec_Mnl1p_Pdi1p_complex)
   3 H2O + YOL092W_M9_misf_G2 → 3 D-mannose + YOL092W_M9_misf_G3  (endoplasmic reticulum)

17334. YOL092W M9 GPImisfoldII (YOL092W_ERAD5B)
   YOL092W_M9_misf_G3 → YOL092W_M9_misf_G4  (endoplasmic reticulum)

17335. YOL092W_M9_Survaliancecplx formation of misfoled protein_Yos9p_Hrd3p_Hrd1p_Usa1p_Der1p (YOL092W_ERADL_sec_Cue1p_Ubc6p_Ubc7p_Yos9p_Hrd1p_Hrd3p_Der1p_Usa1p_complex)
   YOL092W_M9_misf_G4 → YOL092W_M9_misf_G5  (endoplasmic reticulum)

17336. YOL092W M9 cycle accumulation (YOL092W_cycle_accumulation)
   YOL092W_M9_misf → YOL092W_M9_misf2  (endoplasmic reticulum)

17337. YOL092W M9 cycle accumulation sec acc kar2p complex (YOL092W_cycle_accumulation_sec_acc_Kar2p_complex)
   80 H2O + 80 ATP + YOL092W_M9_misf2 → 80 H+ + 80 phosphate + 80 ADP + YOL092W_M9_misfolding_acc  (endoplasmic reticulum)

17338. YOL097C folding into c (YOL097C_folding_c)
   YOL097C_peptide → YOL097C_folding  (cytoplasm)

17339. YOL097C Misfolding (YOL097C_misfold_c)
   YOL097C_folding → YOL097C_misfolding  (cytoplasm)

17340. YOL097C Misfolding (YOL097C_degradation_misfolding_c)
   YOL097C_misfolding → YOL097C_subunit  (cytoplasm)

17341. r_YOL097C_subunit_degradation
   561 H2O + 561 ATP + YOL097C_subunit → 561 H+ + 561 phosphate + 28 L-glutamate + 9 L-methionine + 22 L-alanine + 22 L-glutamine + 561 ADP + 35 L-aspartate + 25 L-glycine + 16 L-arginine + 11 L-asparagine + 24 L-serine + 6 L-cysteine + 9 L-histidine + 19 L-isoleucine + 21 L-proline + 27 L-threonine + 3 L-tryptophan + 12 L-tyrosine + 33 L-leucine + 44 L-lysine + 35 L-phenylalanine + 32 L-valine  (cytoplasm)

17342. YOL103W_Post_translation_PSTA_sec_RAC_complex
   YOL103W_peptide → YOL103W_translocate_1  (cytoplasm)

17343. YOL103W_Post_translation_PSTA_sec_Ssa1_Ydj1_Snl1_complex
   H2O + ATP + YOL103W_translocate_1 → H+ + phosphate + ADP + YOL103W_translocate_2  (cytoplasm)

17344. YOL103W_Post_translation_PSTA_sec_SEC61SEC63C_complex
   YOL103W_translocate_2 → YOL103W_translocate_3  (cytoplasm)

17345. YOL103W_ERNG_NG_OSTC_complex ER N-glycosylation (YOL103W_ERNG_NG_sec_OSTC_complex)
   Glucose(3)Mannose(9)GlucoseNAc(2)-PP-dolichol + YOL103W → dolichyl phosphate + YOL103W_G3M9  (endoplasmic reticulum)

17346. YOL103W_ERNG_FLI_NG_Cwh41p_complex ER Glycan trimming I (YOL103W_ERNG_FLI_NG_sec_Cwh41p_complex)
   H2O + YOL103W_G3M9 → D-glucose + YOL103W_G2M9  (endoplasmic reticulum)

17347. YOL103W_ERNG_FLII_NG_Rot2p_complex ER Glycan trimming II (YOL103W_ERNG_FLII_NG_sec_Rot2p_complex)
   H2O + YOL103W_G2M9 → D-glucose + YOL103W_G1M9  (endoplasmic reticulum)

17348. YOL103W_ERNG_FLIII_NG_Rot2p_complex ER Glycan trimming III (YOL103W_ERNG_FLIII_NG_sec_Rot2p_complex)
   H2O + YOL103W_G1M9 → D-glucose + YOL103W_M9  (endoplasmic reticulum)

17349. YOL103W_ERNG_FLIV_NG_Mns1p_complex ER demanosylation I (YOL103W_ERNG_FLIV_NG_sec_Mns1p_complex)
   H2O + YOL103W_M9 → D-mannose + YOL103W_M8  (endoplasmic reticulum)

17350. YOL103W_M8_COPII_TransM_ERGL1B_sec_Sec12p_Sar1p_Sec23p_Sec24p_Bet1p_Bos1p_complex Pre budding complex forming for soluble proteins (YOL103W_COPII_TransM_ERGL1B_sec_Sec12p_Sar1p_Sec23p_Sec24p_Bet1p_Bos1p_complex)
   H2O + GTP + YOL103W_M8 → H+ + phosphate + GDP + YOL103W_M8_COP_coated  (endoplasmic reticulum)

17351. YOL103W M9 ERAD misfold sec Kar2p complex (YOL103W_misfold_ERAD_sec_Kar2p_complex)
   15 H2O + 15 ATP + YOL103W_M9 → 15 H+ + 15 phosphate + 15 ADP + YOL103W_M9_misf  (endoplasmic reticulum)

17352. YOL103W M9 ERAD2B (YOL103W_ERAD2B)
   YOL103W_M9_misf → YOL103W_M9_misf_G1  (endoplasmic reticulum)

17353. YOL103W_M9_ER demanosylation_s_ERAD3A_sec_Mns1p_complex (YOL103W_ERAD3A_sec_Mns1p_complex)
   H2O + YOL103W_M9_misf_G1 → D-mannose + YOL103W_M9_misf_G2  (endoplasmic reticulum)

17354. YOL103W_M9_ERNG_FL_NG_Htm1p_Pdi1P complex ER demanosylation (YOL103W_ERAD4A_sec_Mnl1p_Pdi1p_complex)
   H2O + YOL103W_M9_misf_G2 → D-mannose + YOL103W_M9_misf_G3  (endoplasmic reticulum)

17355. YOL103W M9 GPImisfoldII (YOL103W_ERAD5B)
   YOL103W_M9_misf_G3 → YOL103W_M9_misf_G4  (endoplasmic reticulum)

17356. YOL103W_M9_Survaliancecplx formation of misfoled protein_Yos9p_Hrd3p_Hrd1p_Usa1p_Der1p (YOL103W_ERADL_sec_Cue1p_Ubc6p_Ubc7p_Yos9p_Hrd1p_Hrd3p_Der1p_Usa1p_complex)
   YOL103W_M9_misf_G4 → YOL103W_M9_misf_G5  (endoplasmic reticulum)

17357. YOL103W M9 cycle accumulation (YOL103W_cycle_accumulation)
   YOL103W_M9_misf → YOL103W_M9_misf2  (endoplasmic reticulum)

17358. YOL103W M9 cycle accumulation sec acc kar2p complex (YOL103W_cycle_accumulation_sec_acc_Kar2p_complex)
   150 H2O + 150 ATP + YOL103W_M9_misf2 → 150 H+ + 150 phosphate + 150 ADP + YOL103W_M9_misfolding_acc  (endoplasmic reticulum)

17359. YOL122C_Post_translation_PSTA_sec_RAC_complex
   YOL122C_peptide → YOL122C_translocate_1  (cytoplasm)

17360. YOL122C_Post_translation_PSTA_sec_Ssa1_Ydj1_Snl1_complex
   H2O + ATP + YOL122C_translocate_1 → H+ + phosphate + ADP + YOL122C_translocate_2  (cytoplasm)

17361. YOL122C_Post_translation_PSTA_sec_SEC61SEC63C_complex
   YOL122C_translocate_2 → YOL122C_translocate_3  (cytoplasm)

17362. YOL126C folding into c (YOL126C_folding_c)
   YOL126C_peptide → YOL126C_folding  (cytoplasm)

17363. YOL126C Misfolding (YOL126C_misfold_c)
   YOL126C_folding → YOL126C_misfolding  (cytoplasm)

17364. YOL126C Misfolding (YOL126C_degradation_misfolding_c)
   YOL126C_misfolding → YOL126C_subunit  (cytoplasm)

17365. r_YOL126C_subunit_degradation
   490 H2O + 490 ATP + YOL126C_subunit → 490 H+ + 490 phosphate + 14 L-glutamate + 10 L-methionine + 24 L-alanine + 16 L-glutamine + 490 ADP + 20 L-aspartate + 28 L-glycine + 14 L-arginine + 24 L-asparagine + 37 L-serine + 5 L-cysteine + 11 L-histidine + 33 L-isoleucine + 20 L-proline + 14 L-threonine + 10 L-tyrosine + 38 L-leucine + 17 L-lysine + 9 L-phenylalanine + 34 L-valine  (cytoplasm)

17366. YOL130W_Post_translation_PSTA_sec_RAC_complex
   YOL130W_peptide → YOL130W_translocate_1  (cytoplasm)

17367. YOL130W_Post_translation_PSTA_sec_Ssa1_Ydj1_Snl1_complex
   H2O + ATP + YOL130W_translocate_1 → H+ + phosphate + ADP + YOL130W_translocate_2  (cytoplasm)

17368. YOL130W_Post_translation_PSTA_sec_SEC61SEC63C_complex
   YOL130W_translocate_2 → YOL130W_translocate_3  (cytoplasm)

17369. YOL136C folding into c (YOL136C_folding_c)
   YOL136C_peptide → YOL136C_folding  (cytoplasm)

17370. YOL136C Misfolding (YOL136C_misfold_c)
   YOL136C_folding → YOL136C_misfolding  (cytoplasm)

17371. YOL136C Misfolding (YOL136C_degradation_misfolding_c)
   YOL136C_misfolding → YOL136C_subunit  (cytoplasm)

17372. r_YOL136C_subunit_degradation
   516 H2O + 516 ATP + YOL136C_subunit → 516 H+ + 516 phosphate + 23 L-glutamate + 5 L-methionine + 13 L-alanine + 12 L-glutamine + 516 ADP + 26 L-aspartate + 14 L-glycine + 14 L-arginine + 36 L-asparagine + 48 L-serine + 8 L-cysteine + 12 L-histidine + 29 L-isoleucine + 13 L-proline + 24 L-threonine + 15 L-tyrosine + 36 L-leucine + 22 L-lysine + 32 L-phenylalanine + 16 L-valine  (cytoplasm)

17373. YOL151W folding into c (YOL151W_folding_c)
   YOL151W_peptide → YOL151W_folding  (cytoplasm)

17374. YOL151W Misfolding (YOL151W_misfold_c)
   YOL151W_folding → YOL151W_misfolding  (cytoplasm)

17375. YOL151W Misfolding (YOL151W_degradation_misfolding_c)
   YOL151W_misfolding → YOL151W_subunit  (cytoplasm)

17376. r_YOL151W_subunit_degradation
   444 H2O + 444 ATP + YOL151W_subunit → 444 H+ + 444 phosphate + 24 L-glutamate + 7 L-methionine + 26 L-alanine + 9 L-glutamine + 444 ADP + 25 L-aspartate + 19 L-glycine + 10 L-arginine + 18 L-asparagine + 25 L-serine + 4 L-cysteine + 9 L-histidine + 19 L-isoleucine + 13 L-proline + 15 L-threonine + 3 L-tryptophan + 6 L-tyrosine + 29 L-leucine + 32 L-lysine + 22 L-phenylalanine + 28 L-valine  (cytoplasm)

17377. YOL152W_Post_translation_PSTA_sec_RAC_complex
   YOL152W_peptide → YOL152W_translocate_1  (cytoplasm)

17378. YOL152W_Post_translation_PSTA_sec_Ssa1_Ydj1_Snl1_complex
   H2O + ATP + YOL152W_translocate_1 → H+ + phosphate + ADP + YOL152W_translocate_2  (cytoplasm)

17379. YOL152W_Post_translation_PSTA_sec_SEC61SEC63C_complex
   YOL152W_translocate_2 → YOL152W_translocate_3  (cytoplasm)

17380. YOL156W_Post_translation_PSTA_sec_RAC_complex
   YOL156W_peptide → YOL156W_translocate_1  (cytoplasm)

17381. YOL156W_Post_translation_PSTA_sec_Ssa1_Ydj1_Snl1_complex
   H2O + ATP + YOL156W_translocate_1 → H+ + phosphate + ADP + YOL156W_translocate_2  (cytoplasm)

17382. YOL156W_Post_translation_PSTA_sec_SEC61SEC63C_complex
   YOL156W_translocate_2 → YOL156W_translocate_3  (cytoplasm)

17383. YOL156W_ERNG_NG_OSTC_complex ER N-glycosylation (YOL156W_ERNG_NG_sec_OSTC_complex)
   2 Glucose(3)Mannose(9)GlucoseNAc(2)-PP-dolichol + YOL156W → 2 dolichyl phosphate + YOL156W_G3M9  (endoplasmic reticulum)

17384. YOL156W_ERNG_FLI_NG_Cwh41p_complex ER Glycan trimming I (YOL156W_ERNG_FLI_NG_sec_Cwh41p_complex)
   2 H2O + YOL156W_G3M9 → 2 D-glucose + YOL156W_G2M9  (endoplasmic reticulum)

17385. YOL156W_ERNG_FLII_NG_Rot2p_complex ER Glycan trimming II (YOL156W_ERNG_FLII_NG_sec_Rot2p_complex)
   2 H2O + YOL156W_G2M9 → 2 D-glucose + YOL156W_G1M9  (endoplasmic reticulum)

17386. YOL156W_ERNG_FLIII_NG_Rot2p_complex ER Glycan trimming III (YOL156W_ERNG_FLIII_NG_sec_Rot2p_complex)
   2 H2O + YOL156W_G1M9 → 2 D-glucose + YOL156W_M9  (endoplasmic reticulum)

17387. YOL156W_ERNG_FLIV_NG_Mns1p_complex ER demanosylation I (YOL156W_ERNG_FLIV_NG_sec_Mns1p_complex)
   2 H2O + YOL156W_M9 → 2 D-mannose + YOL156W_M8  (endoplasmic reticulum)

17388. YOL156W_M8_COPII_TransM_ERGL1B_sec_Sec12p_Sar1p_Sec23p_Sec24p_Bet1p_Bos1p_complex Pre budding complex forming for soluble proteins (YOL156W_COPII_TransM_ERGL1B_sec_Sec12p_Sar1p_Sec23p_Sec24p_Bet1p_Bos1p_complex)
   H2O + GTP + YOL156W_M8 → H+ + phosphate + GDP + YOL156W_M8_COP_coated  (endoplasmic reticulum)

17389. YOL156W M9 ERAD misfold sec Kar2p complex (YOL156W_misfold_ERAD_sec_Kar2p_complex)
   14 H2O + 14 ATP + YOL156W_M9 → 14 H+ + 14 phosphate + 14 ADP + YOL156W_M9_misf  (endoplasmic reticulum)

17390. YOL156W M9 ERAD2B (YOL156W_ERAD2B)
   YOL156W_M9_misf → YOL156W_M9_misf_G1  (endoplasmic reticulum)

17391. YOL156W_M9_ER demanosylation_s_ERAD3A_sec_Mns1p_complex (YOL156W_ERAD3A_sec_Mns1p_complex)
   2 H2O + YOL156W_M9_misf_G1 → 2 D-mannose + YOL156W_M9_misf_G2  (endoplasmic reticulum)

17392. YOL156W_M9_ERNG_FL_NG_Htm1p_Pdi1P complex ER demanosylation (YOL156W_ERAD4A_sec_Mnl1p_Pdi1p_complex)
   2 H2O + YOL156W_M9_misf_G2 → 2 D-mannose + YOL156W_M9_misf_G3  (endoplasmic reticulum)

17393. YOL156W M9 GPImisfoldII (YOL156W_ERAD5B)
   YOL156W_M9_misf_G3 → YOL156W_M9_misf_G4  (endoplasmic reticulum)

17394. YOL156W_M9_Survaliancecplx formation of misfoled protein_Yos9p_Hrd3p_Hrd1p_Usa1p_Der1p (YOL156W_ERADL_sec_Cue1p_Ubc6p_Ubc7p_Yos9p_Hrd1p_Hrd3p_Der1p_Usa1p_complex)
   YOL156W_M9_misf_G4 → YOL156W_M9_misf_G5  (endoplasmic reticulum)

17395. YOL156W M9 cycle accumulation (YOL156W_cycle_accumulation)
   YOL156W_M9_misf → YOL156W_M9_misf2  (endoplasmic reticulum)

17396. YOL156W M9 cycle accumulation sec acc kar2p complex (YOL156W_cycle_accumulation_sec_acc_Kar2p_complex)
   140 H2O + 140 ATP + YOL156W_M9_misf2 → 140 H+ + 140 phosphate + 140 ADP + YOL156W_M9_misfolding_acc  (endoplasmic reticulum)

17397. YOL157C folding into c (YOL157C_folding_c)
   YOL157C_peptide → YOL157C_folding  (cytoplasm)

17398. YOL157C Misfolding (YOL157C_misfold_c)
   YOL157C_folding → YOL157C_misfolding  (cytoplasm)

17399. YOL157C Misfolding (YOL157C_degradation_misfolding_c)
   YOL157C_misfolding → YOL157C_subunit  (cytoplasm)

17400. r_YOL157C_subunit_degradation
   765 H2O + 765 ATP + YOL157C_subunit → 765 H+ + 765 phosphate + 50 L-glutamate + 11 L-methionine + 30 L-alanine + 12 L-glutamine + 765 ADP + 42 L-aspartate + 33 L-glycine + 29 L-arginine + 36 L-asparagine + 50 L-serine + 5 L-cysteine + 14 L-histidine + 34 L-isoleucine + 31 L-proline + 28 L-threonine + 20 L-tryptophan + 27 L-tyrosine + 37 L-leucine + 44 L-lysine + 36 L-phenylalanine + 21 L-valine  (cytoplasm)

17401. YOL165C folding into c (YOL165C_folding_c)
   YOL165C_peptide → YOL165C_folding  (cytoplasm)

17402. YOL165C Misfolding (YOL165C_misfold_c)
   YOL165C_folding → YOL165C_misfolding  (cytoplasm)

17403. YOL165C Misfolding (YOL165C_degradation_misfolding_c)
   YOL165C_misfolding → YOL165C_subunit  (cytoplasm)

17404. r_YOL165C_subunit_degradation
   185 H2O + 185 ATP + YOL165C_subunit → 185 H+ + 185 phosphate + 13 L-glutamate + 5 L-methionine + 14 L-alanine + 3 L-glutamine + 185 ADP + 6 L-aspartate + 11 L-glycine + 6 L-arginine + 9 L-asparagine + 9 L-serine + L-cysteine + 2 L-histidine + 11 L-isoleucine + 5 L-proline + 7 L-threonine + L-tryptophan + 3 L-tyrosine + 8 L-leucine + 12 L-lysine + 7 L-phenylalanine + 11 L-valine  (cytoplasm)

17405. YOR002W_Post_translation_PSTA_sec_RAC_complex
   YOR002W_peptide → YOR002W_translocate_1  (cytoplasm)

17406. YOR002W_Post_translation_PSTA_sec_Ssa1_Ydj1_Snl1_complex
   H2O + ATP + YOR002W_translocate_1 → H+ + phosphate + ADP + YOR002W_translocate_2  (cytoplasm)

17407. YOR002W_Post_translation_PSTA_sec_SEC61SEC63C_complex
   YOR002W_translocate_2 → YOR002W_translocate_3  (cytoplasm)

17408. YOR011W_Post_translation_PSTA_sec_RAC_complex
   YOR011W_peptide → YOR011W_translocate_1  (cytoplasm)

17409. YOR011W_Post_translation_PSTA_sec_Ssa1_Ydj1_Snl1_complex
   H2O + ATP + YOR011W_translocate_1 → H+ + phosphate + ADP + YOR011W_translocate_2  (cytoplasm)

17410. YOR011W_Post_translation_PSTA_sec_SEC61SEC63C_complex
   YOR011W_translocate_2 → YOR011W_translocate_3  (cytoplasm)

17411. YOR025W folding into c (YOR025W_folding_c)
   YOR025W_peptide → YOR025W_folding  (cytoplasm)

17412. YOR025W Misfolding (YOR025W_misfold_c)
   YOR025W_folding → YOR025W_misfolding  (cytoplasm)

17413. YOR025W Misfolding (YOR025W_degradation_misfolding_c)
   YOR025W_misfolding → YOR025W_subunit  (cytoplasm)

17414. r_YOR025W_subunit_degradation
   581 H2O + 581 ATP + YOR025W_subunit → 581 H+ + 581 phosphate + 21 L-glutamate + 7 L-methionine + 15 L-alanine + 19 L-glutamine + 581 ADP + 31 L-aspartate + 27 L-glycine + 29 L-arginine + 22 L-asparagine + 43 L-serine + 12 L-cysteine + 9 L-histidine + 36 L-isoleucine + 20 L-proline + 26 L-threonine + 6 L-tryptophan + 7 L-tyrosine + 49 L-leucine + 39 L-lysine + 15 L-phenylalanine + 15 L-valine  (cytoplasm)

17415. YOR054C folding into c (YOR054C_folding_c)
   YOR054C_peptide → YOR054C_folding  (cytoplasm)

17416. YOR054C Misfolding (YOR054C_misfold_c)
   YOR054C_folding → YOR054C_misfolding  (cytoplasm)

17417. YOR054C Misfolding (YOR054C_degradation_misfolding_c)
   YOR054C_misfolding → YOR054C_subunit  (cytoplasm)

17418. r_YOR054C_subunit_degradation
   876 H2O + 876 ATP + YOR054C_subunit → 876 H+ + 876 phosphate + 42 L-glutamate + 18 L-methionine + 35 L-alanine + 20 L-glutamine + 876 ADP + 85 L-aspartate + 42 L-glycine + 24 L-arginine + 48 L-asparagine + 77 L-serine + 2 L-cysteine + 11 L-histidine + 34 L-isoleucine + 35 L-proline + 47 L-threonine + 6 L-tryptophan + 5 L-tyrosine + 40 L-leucine + 49 L-lysine + 19 L-phenylalanine + 36 L-valine  (cytoplasm)

17419. YOR067C_Post_translation_PSTA_sec_RAC_complex
   YOR067C_peptide → YOR067C_translocate_1  (cytoplasm)

17420. YOR067C_Post_translation_PSTA_sec_Ssa1_Ydj1_Snl1_complex
   H2O + ATP + YOR067C_translocate_1 → H+ + phosphate + ADP + YOR067C_translocate_2  (cytoplasm)

17421. YOR067C_Post_translation_PSTA_sec_SEC61SEC63C_complex
   YOR067C_translocate_2 → YOR067C_translocate_3  (cytoplasm)

17422. YOR071C_Post_translation_PSTA_sec_RAC_complex
   YOR071C_peptide → YOR071C_translocate_1  (cytoplasm)

17423. YOR071C_Post_translation_PSTA_sec_Ssa1_Ydj1_Snl1_complex
   H2O + ATP + YOR071C_translocate_1 → H+ + phosphate + ADP + YOR071C_translocate_2  (cytoplasm)

17424. YOR071C_Post_translation_PSTA_sec_SEC61SEC63C_complex
   YOR071C_translocate_2 → YOR071C_translocate_3  (cytoplasm)

17425. YOR081C_Post_translation_PSTA_sec_RAC_complex
   YOR081C_peptide → YOR081C_translocate_1  (cytoplasm)

17426. YOR081C_Post_translation_PSTA_sec_Ssa1_Ydj1_Snl1_complex
   H2O + ATP + YOR081C_translocate_1 → H+ + phosphate + ADP + YOR081C_translocate_2  (cytoplasm)

17427. YOR081C_Post_translation_PSTA_sec_SEC61SEC63C_complex
   YOR081C_translocate_2 → YOR081C_translocate_3  (cytoplasm)

17428. YOR081C_ERNG_NG_OSTC_complex ER N-glycosylation (YOR081C_ERNG_NG_sec_OSTC_complex)
   10 Glucose(3)Mannose(9)GlucoseNAc(2)-PP-dolichol + YOR081C → 10 dolichyl phosphate + YOR081C_G3M9  (endoplasmic reticulum)

17429. YOR081C_ERNG_FLI_NG_Cwh41p_complex ER Glycan trimming I (YOR081C_ERNG_FLI_NG_sec_Cwh41p_complex)
   10 H2O + YOR081C_G3M9 → 10 D-glucose + YOR081C_G2M9  (endoplasmic reticulum)

17430. YOR081C_ERNG_FLII_NG_Rot2p_complex ER Glycan trimming II (YOR081C_ERNG_FLII_NG_sec_Rot2p_complex)
   10 H2O + YOR081C_G2M9 → 10 D-glucose + YOR081C_G1M9  (endoplasmic reticulum)

17431. YOR081C_ERNG_FLIII_NG_Rot2p_complex ER Glycan trimming III (YOR081C_ERNG_FLIII_NG_sec_Rot2p_complex)
   10 H2O + YOR081C_G1M9 → 10 D-glucose + YOR081C_M9  (endoplasmic reticulum)

17432. YOR081C_ERNG_FLIV_NG_Mns1p_complex ER demanosylation I (YOR081C_ERNG_FLIV_NG_sec_Mns1p_complex)
   10 H2O + YOR081C_M9 → 10 D-mannose + YOR081C_M8  (endoplasmic reticulum)

17433. YOR081C_M8_COPII_TransM_ERGL1B_sec_Sec12p_Sar1p_Sec23p_Sec24p_Bet1p_Bos1p_complex Pre budding complex forming for soluble proteins (YOR081C_COPII_TransM_ERGL1B_sec_Sec12p_Sar1p_Sec23p_Sec24p_Bet1p_Bos1p_complex)
   H2O + GTP + YOR081C_M8 → H+ + phosphate + GDP + YOR081C_M8_COP_coated  (endoplasmic reticulum)

17434. YOR081C M9 ERAD misfold sec Kar2p complex (YOR081C_misfold_ERAD_sec_Kar2p_complex)
   19 H2O + 19 ATP + YOR081C_M9 → 19 H+ + 19 phosphate + 19 ADP + YOR081C_M9_misf  (endoplasmic reticulum)

17435. YOR081C M9 ERAD2B (YOR081C_ERAD2B)
   YOR081C_M9_misf → YOR081C_M9_misf_G1  (endoplasmic reticulum)

17436. YOR081C_M9_ER demanosylation_s_ERAD3A_sec_Mns1p_complex (YOR081C_ERAD3A_sec_Mns1p_complex)
   10 H2O + YOR081C_M9_misf_G1 → 10 D-mannose + YOR081C_M9_misf_G2  (endoplasmic reticulum)

17437. YOR081C_M9_ERNG_FL_NG_Htm1p_Pdi1P complex ER demanosylation (YOR081C_ERAD4A_sec_Mnl1p_Pdi1p_complex)
   10 H2O + YOR081C_M9_misf_G2 → 10 D-mannose + YOR081C_M9_misf_G3  (endoplasmic reticulum)

17438. YOR081C M9 GPImisfoldII (YOR081C_ERAD5B)
   YOR081C_M9_misf_G3 → YOR081C_M9_misf_G4  (endoplasmic reticulum)

17439. YOR081C_M9_Survaliancecplx formation of misfoled protein_Yos9p_Hrd3p_Hrd1p_Usa1p_Der1p (YOR081C_ERADL_sec_Cue1p_Ubc6p_Ubc7p_Yos9p_Hrd1p_Hrd3p_Der1p_Usa1p_complex)
   YOR081C_M9_misf_G4 → YOR081C_M9_misf_G5  (endoplasmic reticulum)

17440. YOR081C M9 cycle accumulation (YOR081C_cycle_accumulation)
   YOR081C_M9_misf → YOR081C_M9_misf2  (endoplasmic reticulum)

17441. YOR081C M9 cycle accumulation sec acc kar2p complex (YOR081C_cycle_accumulation_sec_acc_Kar2p_complex)
   190 H2O + 190 ATP + YOR081C_M9_misf2 → 190 H+ + 190 phosphate + 190 ADP + YOR081C_M9_misfolding_acc  (endoplasmic reticulum)

17442. YOR099W signal peptide recognition (YOR099W_co_translation_TC_sec_SRPC_complex)
   YOR099W_peptide → YOR099W_translocate_1  (cytoplasm)

17443. YOR099W signal peptide recognition (YOR099W_co_translation_TC_sec_SRC_complex)
   YOR099W_translocate_1 → YOR099W_translocate_2  (cytoplasm)

17444. Biding of YOR099W-SRPC-SRC to the translocator SEC61C SRCPC and SRC dissociation (YOR099W_co_translation_TC_sec_SEC61C_complex)
   2 H2O + 2 GTP + YOR099W_translocate_2 → H+ + 2 phosphate + 2 GDP + YOR099W_translocate_3  (cytoplasm)

17445. Biding of YOR099W-SRPC-SRC to the translocator SEC61C alternative SRCPC and SRC dissociation (YOR099W_co_translation_TC_sec_SSH1C_complex)
   2 H2O + 2 GTP + YOR099W_translocate_2 → H+ + 2 phosphate + 2 GDP + YOR099W_translocate_3  (cytoplasm)

17446. YOR099W_ERNG_NG_OSTC_complex ER N-glycosylation (YOR099W_ERNG_NG_sec_OSTC_complex)
   Glucose(3)Mannose(9)GlucoseNAc(2)-PP-dolichol + YOR099W → dolichyl phosphate + YOR099W_G3M9  (endoplasmic reticulum)

17447. YOR099W_ERNG_FLI_NG_Cwh41p_complex ER Glycan trimming I (YOR099W_ERNG_FLI_NG_sec_Cwh41p_complex)
   H2O + YOR099W_G3M9 → D-glucose + YOR099W_G2M9  (endoplasmic reticulum)

17448. YOR099W_ERNG_FLII_NG_Rot2p_complex ER Glycan trimming II (YOR099W_ERNG_FLII_NG_sec_Rot2p_complex)
   H2O + YOR099W_G2M9 → D-glucose + YOR099W_G1M9  (endoplasmic reticulum)

17449. YOR099W_ERNG_FLIII_NG_Rot2p_complex ER Glycan trimming III (YOR099W_ERNG_FLIII_NG_sec_Rot2p_complex)
   H2O + YOR099W_G1M9 → D-glucose + YOR099W_M9  (endoplasmic reticulum)

17450. YOR099W_ERNG_FLIV_NG_Mns1p_complex ER demanosylation I (YOR099W_ERNG_FLIV_NG_sec_Mns1p_complex)
   H2O + YOR099W_M9 → D-mannose + YOR099W_M8  (endoplasmic reticulum)

17451. YOR099W_M8_COPII_TransM_ERGL1B_sec_Sec12p_Sar1p_Sec23p_Sec24p_Bet1p_Bos1p_complex Pre budding complex forming for soluble proteins (YOR099W_COPII_TransM_ERGL1B_sec_Sec12p_Sar1p_Sec23p_Sec24p_Bet1p_Bos1p_complex)
   H2O + GTP + YOR099W_M8 → H+ + phosphate + GDP + YOR099W_M8_COP_coated  (endoplasmic reticulum)

17452. YOR099W M9 ERAD misfold sec Kar2p complex (YOR099W_misfold_ERAD_sec_Kar2p_complex)
   10 H2O + 10 ATP + YOR099W_M9 → 10 H+ + 10 phosphate + 10 ADP + YOR099W_M9_misf  (endoplasmic reticulum)

17453. YOR099W M9 ERAD2B (YOR099W_ERAD2B)
   YOR099W_M9_misf → YOR099W_M9_misf_G1  (endoplasmic reticulum)

17454. YOR099W_M9_ER demanosylation_s_ERAD3A_sec_Mns1p_complex (YOR099W_ERAD3A_sec_Mns1p_complex)
   H2O + YOR099W_M9_misf_G1 → D-mannose + YOR099W_M9_misf_G2  (endoplasmic reticulum)

17455. YOR099W_M9_ERNG_FL_NG_Htm1p_Pdi1P complex ER demanosylation (YOR099W_ERAD4A_sec_Mnl1p_Pdi1p_complex)
   H2O + YOR099W_M9_misf_G2 → D-mannose + YOR099W_M9_misf_G3  (endoplasmic reticulum)

17456. YOR099W M9 GPImisfoldII (YOR099W_ERAD5B)
   YOR099W_M9_misf_G3 → YOR099W_M9_misf_G4  (endoplasmic reticulum)

17457. YOR099W_M9_Survaliancecplx formation of misfoled protein_Yos9p_Hrd3p_Hrd1p_Usa1p_Der1p (YOR099W_ERADL_sec_Cue1p_Ubc6p_Ubc7p_Yos9p_Hrd1p_Hrd3p_Der1p_Usa1p_complex)
   YOR099W_M9_misf_G4 → YOR099W_M9_misf_G5  (endoplasmic reticulum)

17458. YOR099W M9 cycle accumulation (YOR099W_cycle_accumulation)
   YOR099W_M9_misf → YOR099W_M9_misf2  (endoplasmic reticulum)

17459. YOR099W M9 cycle accumulation sec acc kar2p complex (YOR099W_cycle_accumulation_sec_acc_Kar2p_complex)
   100 H2O + 100 ATP + YOR099W_M9_misf2 → 100 H+ + 100 phosphate + 100 ADP + YOR099W_M9_misfolding_acc  (endoplasmic reticulum)

17460. YOR109W folding into c (YOR109W_folding_c)
   YOR109W_peptide → YOR109W_folding  (cytoplasm)

17461. YOR109W Misfolding (YOR109W_misfold_c)
   YOR109W_folding → YOR109W_misfolding  (cytoplasm)

17462. YOR109W Misfolding (YOR109W_degradation_misfolding_c)
   YOR109W_misfolding → YOR109W_subunit  (cytoplasm)

17463. r_YOR109W_subunit_degradation
   1439 H2O + 1439 ATP + YOR109W_subunit → 1439 H+ + 1439 phosphate + 67 L-glutamate + 18 L-methionine + 60 L-alanine + 44 L-glutamine + 1439 ADP + 66 L-aspartate + 55 L-glycine + 47 L-arginine + 53 L-asparagine + 121 L-serine + 9 L-cysteine + 21 L-histidine + 65 L-isoleucine + 57 L-proline + 70 L-threonine + 10 L-tryptophan + 42 L-tyrosine + 106 L-leucine + 83 L-lysine + 56 L-phenylalanine + 58 L-valine  (cytoplasm)

17464. YOR120W folding into c (YOR120W_folding_c)
   YOR120W_peptide → YOR120W_folding  (cytoplasm)

17465. YOR120W Misfolding (YOR120W_misfold_c)
   YOR120W_folding → YOR120W_misfolding  (cytoplasm)

17466. YOR120W Misfolding (YOR120W_degradation_misfolding_c)
   YOR120W_misfolding → YOR120W_subunit  (cytoplasm)

17467. r_YOR120W_subunit_degradation
   405 H2O + 405 ATP + YOR120W_subunit → 405 H+ + 405 phosphate + 19 L-glutamate + 4 L-methionine + 20 L-alanine + 13 L-glutamine + 405 ADP + 18 L-aspartate + 16 L-glycine + 10 L-arginine + 19 L-asparagine + 18 L-serine + 2 L-cysteine + 9 L-histidine + 22 L-isoleucine + 19 L-proline + 19 L-threonine + 7 L-tryptophan + 8 L-tyrosine + 30 L-leucine + 28 L-lysine + 8 L-phenylalanine + 24 L-valine  (cytoplasm)

17468. YOR126C folding into c (YOR126C_folding_c)
   YOR126C_peptide → YOR126C_folding  (cytoplasm)

17469. YOR126C Misfolding (YOR126C_misfold_c)
   YOR126C_folding → YOR126C_misfolding  (cytoplasm)

17470. YOR126C Misfolding (YOR126C_degradation_misfolding_c)
   YOR126C_misfolding → YOR126C_subunit  (cytoplasm)

17471. r_YOR126C_subunit_degradation
   309 H2O + 309 ATP + YOR126C_subunit → 309 H+ + 309 phosphate + 18 L-glutamate + 8 L-methionine + 17 L-alanine + 10 L-glutamine + 309 ADP + 16 L-aspartate + 16 L-glycine + 9 L-arginine + 11 L-asparagine + 12 L-serine + L-cysteine + 5 L-histidine + 18 L-isoleucine + 10 L-proline + 8 L-threonine + 4 L-tryptophan + 11 L-tyrosine + 23 L-leucine + 19 L-lysine + 14 L-phenylalanine + 9 L-valine  (cytoplasm)

17472. YOR128C folding into c (YOR128C_folding_c)
   YOR128C_peptide → YOR128C_folding  (cytoplasm)

17473. YOR128C Misfolding (YOR128C_misfold_c)
   YOR128C_folding → YOR128C_misfolding  (cytoplasm)

17474. YOR128C Misfolding (YOR128C_degradation_misfolding_c)
   YOR128C_misfolding → YOR128C_subunit  (cytoplasm)